A KEGG organism pathway
Organism: Anoxybacter fermentans (Prokaryotes > Bacteria > Clostridia > Anoxybacter)
Genes are placed on KEGG's reference pathway by orthology. The organism may not use every step.
Only part of this genome's gene assignments is listed here.

Reactions
  Hydrogen sulfide => L-Cysteine. O-Acetyl-L-serine + Hydrogen sulfide <=> L-Cysteine + Acetate (R00897, EC 2.5.1.47). Catalysed by cysteine synthase: BBF96_06500, BBF96_14660.

The pathway described above: Sulfur cycle - Anoxybacter fermentans
KEGG pathway aft01320
Class: Pathway map

Modules complete in this genome
  Cysteine biosynthesis, serine => cysteine (M00021)
